One subsystem of Generated from BioCyc Pathway/Genome Database (SystemsBioinformatics/pub-data), a genome-scale metabolic model of Pseudomonas putida KT2440: 7 reactions and 1 gene.

reaction | equation | compartment | EC | gene rule | PMID
RXN-12626-CPD-13227/WATER//CHITOBIOSE/N-ACETYL-D-GLUCOSAMINE.51. | N,N',N''-triacetylchitotriose + H2O => N,N'-diacetylchitobiose + N-acetyl-beta-D-glucosamine | CCO-CYTOSOL | 3.2.1.52 | PP_2145 | -
RXN-12625-CHITOBIOSE/WATER//N-ACETYL-D-GLUCOSAMINE.41. | N,N'-diacetylchitobiose + H2O => 2 N-acetyl-beta-D-glucosamine | CCO-CYTOSOL | 3.2.1.52 | PP_2145 | -
RXN-12625-CHITOBIOSE/WATER//CPD-12541.28. | N,N'-diacetylchitobiose + H2O => 2 N-acetyl-alpha-D-glucosamine | CCO-CYTOSOL | 3.2.1.52 | PP_2145 | -
Hexosaminidase | N,N'-diacetylchitobiose + H2O => 2 N-acetyl-D-glucosamine | CCO-CYTOSOL | 3.2.1.52 | PP_2145 | -
RXN-12626-CPD-13227/WATER//CHITOBIOSE/CPD-12541.38. | N,N',N''-triacetylchitotriose + H2O => N-acetyl-alpha-D-glucosamine + N,N'-diacetylchitobiose | CCO-CYTOSOL | 3.2.1.52 | PP_2145 | -
chitotriose beta-N-acetylglucosaminidase | N,N',N''-triacetylchitotriose + H2O => N-acetyl-D-glucosamine + N,N'-diacetylchitobiose | CCO-CYTOSOL | 3.2.1.52 | PP_2145 | -
TRANS-RXN-323-CPD-13227//CPD-13227.21. | N,N',N''-triacetylchitotriose [CCO-OUT] => N,N',N''-triacetylchitotriose [CCO-IN] | several | - | - | -

Subsystem: chitin degradation II (Vibrio)